Glycerophospholipid metabolism in Escherichia coli str. K-12 substr. MG1655 (part 2 of 2)
Subsystem of iML1515_trimmed_acetate_fva99 (PhysiCelldFBA/dfba_sbml_models), a genome-scale metabolic model of Escherichia coli str. K-12 substr. MG1655. It holds 222 reactions and 23 genes.
The model file names no subsystems; reactions are grouped by the subsystem or pathway that their identifiers have in BiGG, VMH, KEGG or MetaCyc, so a group may be only a fragment of its pathway.

- H2O + 1,2-ditetradecanoyl-sn-glycerol 3-phosphate -> 2-tetradecanoyl-sn-glycerol 3-phosphate + Tetradecanoate (n-C14:0) in the periplasm. Phospholipase A1 (phosphatidate, n-C14:0) (periplasm) (EC 3.1.1.32), encoded by pldA.
- H2O + Phosphatidylglycerophosphate (ditetradec-7-enoyl, n-C14:1) -> Phosphatidylglycerol (ditetradec-7-enoyl, n-C14:1) + Phosphate in the periplasm. Phosphatidylglycerol phosphate phosphatase (periplasm, n-C14:1), encoded by pgpA or pgpB.
- 2 Phosphatidylglycerol (ditetradec-7-enoyl, n-C14:1) -> Cardiolipin (tetratetradec-7-enoyl, n-C14:1) + Glycerol in the periplasm. Cardiolipin synthase (periplasmic, n-C14:1), encoded by clsA or clsB.
- Cardiolipin (tetratetradec-7-enoyl, n-C14:1) + H2O -> H+ + 1,2-ditetradec-7-enoyl-sn-glycerol 3-phosphate + Phosphatidylglycerol (ditetradec-7-enoyl, n-C14:1) in the periplasm. Cardiolipin hydrolase (periplasm, n-C14:1), no gene assigned.
- H2O + 1,2-ditetradec-7-enoyl-sn-glycerol 3-phosphate -> 1,2-Diacyl-sn-glycerol (ditetradec-7-enoyl, n-C14:1) + Phosphate in the periplasm. Phosphatidate phosphatase (periplasmic, n-C14:1), encoded by pgpB.
- H2O + 1,2-ditetradec-7-enoyl-sn-glycerol 3-phosphate -> 1-tetradec-7-enoyl-sn-glycerol 3-phosphate + H+ + Tetradecenoate (n-C14:1) in the periplasm. Phospholipase A2 (phosphatidate, n-C14:1) (periplasm) (EC 3.1.1.4), encoded by pldA.
- 1-tetradec-7-enoyl-sn-glycerol 3-phosphate + H2O -> Glycerol 3-phosphate + H+ + Tetradecenoate (n-C14:1) in the periplasm. Lysophospholipase L1 (2-acylglycerophosphotidate, n-C14:1) (periplasm) (EC 3.1.1.5), encoded by tesA.
- H2O + 1,2-ditetradec-7-enoyl-sn-glycerol 3-phosphate -> 2-tetradec-7-enoyl-sn-glycerol 3-phosphate + Tetradecenoate (n-C14:1) in the periplasm. Phospholipase A1 (phosphatidate, n-C14:1) (periplasm) (EC 3.1.1.32), encoded by pldA.
- H2O + Phosphatidylglycerol (ditetradec-7-enoyl, n-C14:1) -> 2-Acyl-sn-glycero-3-phosphoglycerol (n-C14:1) + H+ + Tetradecenoate (n-C14:1) in the periplasm. Phospholipase A1 (phosphatidylglycerol, n-C14:1) (periplasm), encoded by pldA.
- H2O + Phosphatidylglycerol (ditetradec-7-enoyl, n-C14:1) -> 1-Acyl-sn-glycero-3-phosphoglycerol (n-C14:1) + H+ + Tetradecenoate (n-C14:1) in the periplasm. Phospholipase A2 (phosphatidylglycerol, n-C14:1) (periplasm), encoded by pldA.
- 1-Acyl-sn-glycero-3-phosphoglycerol (n-C14:1) + H2O -> Glycerophosphoglycerol + H+ + Tetradecenoate (n-C14:1) in the periplasm. Lysophospholipase L1 (2-acylglycerophosphoglycerol, n-C14:1) (periplasm), encoded by tesA.
- H2O + Phosphatidylglycerophosphate (dihexadecanoyl, n-C16:0) -> Phosphatidylglycerol (dihexadecanoyl, n-C16:0) + Phosphate in the periplasm. Phosphatidylglycerol phosphate phosphatase (periplasm, n-C16:0) (EC 3.1.3.27), encoded by pgpA or pgpB.
- 2 Phosphatidylglycerol (dihexadecanoyl, n-C16:0) -> Cardiolipin (tetrahexadecanoyl, n-C16:0) + Glycerol in the periplasm. Cardiolipin synthase (periplasmic, n-C16:0), encoded by clsB or clsA.
- Cardiolipin (tetrahexadecanoyl, n-C16:0) + H2O -> H+ + 1,2-dihexadecanoyl-sn-glycerol 3-phosphate + Phosphatidylglycerol (dihexadecanoyl, n-C16:0) in the periplasm. Cardiolipin hydrolase (periplasm, n-C16:0), no gene assigned.
- H2O + 1,2-dihexadecanoyl-sn-glycerol 3-phosphate -> 1,2-Diacyl-sn-glycerol (dihexadecanoyl, n-C16:0) + Phosphate in the periplasm. Phosphatidate phosphatase (periplasmic, n-C16:0) (EC 3.1.3.4), encoded by pgpB.
- H2O + 1,2-dihexadecanoyl-sn-glycerol 3-phosphate -> 1-hexadecanoyl-sn-glycerol 3-phosphate + H+ + Hexadecanoate (n-C16:0) in the periplasm. Phospholipase A2 (phosphatidate, n-C16:0) (periplasm) (EC 3.1.1.4), encoded by pldA.
- 1-hexadecanoyl-sn-glycerol 3-phosphate + H2O -> Glycerol 3-phosphate + H+ + Hexadecanoate (n-C16:0) in the periplasm. Lysophospholipase L1 (2-acylglycerophosphotidate, n-C16:0) (periplasm) (EC 3.1.1.5), encoded by tesA.
- H2O + 1,2-dihexadecanoyl-sn-glycerol 3-phosphate -> 2-hexadecanoyl-sn-glycerol 3-phosphate + Hexadecanoate (n-C16:0) in the periplasm. Phospholipase A1 (phosphatidate, n-C16:0) (periplasm) (EC 3.1.1.32), encoded by pldA.
- H2O + Phosphatidylglycerol (dihexadecanoyl, n-C16:0) -> 1-Acyl-sn-glycero-3-phosphoglycerol (n-C16:0) + H+ + Hexadecanoate (n-C16:0) in the periplasm. Phospholipase A2 (phosphatidylglycerol, n-C16:0) (periplasm), encoded by pldA.
- 1-Acyl-sn-glycero-3-phosphoglycerol (n-C16:0) + H2O -> Glycerophosphoglycerol + H+ + Hexadecanoate (n-C16:0) in the periplasm. Lysophospholipase L1 (2-acylglycerophosphoglycerol, n-C16:0) (periplasm), encoded by tesA.
- H2O + Phosphatidylglycerol (dihexadecanoyl, n-C16:0) -> 2-Acyl-sn-glycero-3-phosphoglycerol (n-C16:0) + H+ + Hexadecanoate (n-C16:0) in the periplasm. Phospholipase A1 (phosphatidylglycerol, n-C16:0) (periplasm), encoded by pldA.
- H2O + Phosphatidylglycerophosphate (dioctadecanoyl, n-C18:0) -> Phosphatidylglycerol (dioctadecanoyl, n-C18:0) + Phosphate in the periplasm. Phosphatidylglycerol phosphate phosphatase (periplasm, n-C18:0) (EC 3.1.3.27), encoded by pgpA or pgpB.
- 2 Phosphatidylglycerol (dioctadecanoyl, n-C18:0) -> Cardiolipin (tetraoctadecanoyl, n-C18:0) + Glycerol in the periplasm. Cardiolipin synthase (periplasmic, n-C18:0), encoded by clsA or clsB.
- Cardiolipin (tetraoctadecanoyl, n-C18:0) + H2O -> H+ + 1,2-dioctadecanoyl-sn-glycerol 3-phosphate + Phosphatidylglycerol (dioctadecanoyl, n-C18:0) in the periplasm. Cardiolipin hydrolase (periplasm, n-C18:0), no gene assigned.
- H2O + 1,2-dioctadecanoyl-sn-glycerol 3-phosphate -> 1,2-Diacyl-sn-glycerol (dioctadecanoyl, n-C18:0) + Phosphate in the periplasm. Phosphatidate phosphatase (periplasmic, n-C18:0), encoded by pgpB.
- H2O + 1,2-dioctadecanoyl-sn-glycerol 3-phosphate -> 1-octadecanoyl-sn-glycerol 3-phosphate + H+ + Octadecanoate (n-C18:0) in the periplasm. Phospholipase A2 (phosphatidate, n-C18:0) (periplasm) (EC 3.1.1.4), encoded by pldA.
- 1-octadecanoyl-sn-glycerol 3-phosphate + H2O -> Glycerol 3-phosphate + H+ + Octadecanoate (n-C18:0) in the periplasm. Lysophospholipase L1 (2-acylglycerophosphotidate, n-C18:0) (periplasm) (EC 3.1.1.5), encoded by tesA.
- H2O + 1,2-dioctadecanoyl-sn-glycerol 3-phosphate -> 2-octadecanoyl-sn-glycerol 3-phosphate + Octadecanoate (n-C18:0) in the periplasm. Phospholipase A1 (phosphatidate, n-C18:0) (periplasm) (EC 3.1.1.32), encoded by pldA.
- H2O + Phosphatidylglycerol (dioctadecanoyl, n-C18:0) -> 2-Acyl-sn-glycero-3-phosphoglycerol (n-C18:0) + H+ + Octadecanoate (n-C18:0) in the periplasm. Phospholipase A1 (phosphatidylglycerol, n-C18:0) (periplasm), encoded by pldA.
- H2O + Phosphatidylglycerol (dioctadecanoyl, n-C18:0) -> 1-Acyl-sn-glycero-3-phosphoglycerol (n-C18:0) + H+ + Octadecanoate (n-C18:0) in the periplasm. Phospholipase A2 (phosphatidylglycerol, n-C18:0) (periplasm), encoded by pldA.
- 1-Acyl-sn-glycero-3-phosphoglycerol (n-C18:0) + H2O -> Glycerophosphoglycerol + H+ + Octadecanoate (n-C18:0) in the periplasm. Lysophospholipase L1 (2-acylglycerophosphoglycerol, n-C18:0) (periplasm), encoded by tesA.
- H2O + Phosphatidylethanolamine (dioctadecanoyl, n-C18:0) -> 2-Acyl-sn-glycero-3-phosphoethanolamine (n-C18:0) + H+ + Octadecanoate (n-C18:0) in the periplasm. Phospholipase A1 (phosphatidylethanolamine, n-C18:0) (periplasm) (EC 3.1.1.32), encoded by pldA.
- 2-tetradec-7-enoyl-sn-glycerol 3-phosphate + H2O -> Glycerol 3-phosphate + 2 H+ + Tetradecenoate (n-C14:1) in the cytosol. Lysophospholipase L2 (2-acylglycerophosphotidate, n-C14:1) (EC 3.1.1.5), encoded by pldB.
- Acetol cytosol + H+ + Nicotinamide adenine dinucleotide - reduced -> (R)-Propane-1,2-diol + Nicotinamide adenine dinucleotide in the cytosol. Aldose reductase (acetol), encoded by gldA.
- H2O + Phosphatidylethanolamine (ditetradec-7-enoyl, n-C14:1) -> 1-Acyl-sn-glycero-3-phosphoethanolamine (n-C14:1) + H+ + Tetradecenoate (n-C14:1) in the periplasm. Phospholipase A2 (phosphatidylethanolamine, n-C14:1) (periplasm), encoded by pldA.
- 1-Acyl-sn-glycero-3-phosphoethanolamine (n-C14:1) + H2O -> Sn-Glycero-3-phosphoethanolamine + H+ + Tetradecenoate (n-C14:1) in the periplasm. Lysophospholipase L1 (2-acylglycerophosphoethanolamine, n-C14:1) (periplasm), encoded by tesA.
- Sn-Glycero-3-phosphoethanolamine + H2O -> Ethanolamine + Glycerol 3-phosphate + H+ in the periplasm. Glycerophosphodiester phosphodiesterase (Glycerophosphoethanolamine) (EC 3.1.4.46, 3.1.4.2), encoded by glpQ.
- H2O + Phosphatidylethanolamine (dioctadec-11-enoyl, n-C18:1) -> 1-Acyl-sn-glycero-3-phosphoethanolamine (n-C18:1) + H+ + Octadecenoate (n-C18:1) in the periplasm. Phospholipase A2 (phosphatidylethanolamine, n-C18:1) (periplasm), encoded by pldA.
- 1-Acyl-sn-glycero-3-phosphoethanolamine (n-C18:1) + H2O -> Sn-Glycero-3-phosphoethanolamine + H+ + Octadecenoate (n-C18:1) in the periplasm. Lysophospholipase L1 (2-acylglycerophosphoethanolamine, n-C18:1) (periplasm), encoded by tesA.
- H2O + Phosphatidylethanolamine (ditetradecanoyl, n-C14:0) -> 1-Acyl-sn-glycero-3-phosphoethanolamine (n-C14:0) + H+ + Tetradecanoate (n-C14:0) in the periplasm. Phospholipase A2 (phosphatidylethanolamine, n-C14:0) (periplasm), encoded by pldA.
- 1-Acyl-sn-glycero-3-phosphoethanolamine (n-C14:0) + H2O -> Sn-Glycero-3-phosphoethanolamine + H+ + Tetradecanoate (n-C14:0) in the periplasm. Lysophospholipase L1 (2-acylglycerophosphoethanolamine, n-C14:0) (periplasm), encoded by tesA.
- H2O + Phosphatidylethanolamine (dihexadecanoyl, n-C16:0) -> 1-Acyl-sn-glycero-3-phosphoethanolamine (n-C16:0) + H+ + Hexadecanoate (n-C16:0) in the periplasm. Phospholipase A2 (phosphatidylethanolamine, n-C16:0) (periplasm), encoded by pldA.
- 1-Acyl-sn-glycero-3-phosphoethanolamine (n-C16:0) + H2O -> Sn-Glycero-3-phosphoethanolamine + H+ + Hexadecanoate (n-C16:0) in the periplasm. Lysophospholipase L1 (2-acylglycerophosphoethanolamine, n-C16:0) (periplasm), encoded by tesA.
- H2O + Phosphatidylglycerophosphate (didodecanoyl, n-C12:0) -> Phosphatidylglycerol (didodecanoyl, n-C12:0) + Phosphate in the periplasm. Phosphatidylglycerol phosphate phosphatase (periplasm, n-C14:0) (EC 3.1.3.27), encoded by pgpA or pgpB.
- H2O + Phosphatidylglycerol (didodecanoyl, n-C12:0) -> 2-Acyl-sn-glycero-3-phosphoglycerol (n-C12:0) + Dodecanoate (n-C12:0) + H+ in the periplasm. Phospholipase A1 (phosphatidylglycerol, n-C12:0) (periplasm), encoded by pldA.
- 2 Phosphatidylglycerol (didodecanoyl, n-C12:0) -> Cardiolipin (tetradodecanoyl, n-C12:0) + Glycerol in the periplasm. Cardiolipin synthase (periplasmic, n-C12:0), encoded by clsB or clsA.
- Cardiolipin (tetradodecanoyl, n-C12:0) + H2O -> H+ + 1,2-didodecanoyl-sn-glycerol 3-phosphate + Phosphatidylglycerol (didodecanoyl, n-C12:0) in the periplasm. Cardiolipin hydrolase (periplasm, n-C12:0), no gene assigned.
- H2O + 1,2-didodecanoyl-sn-glycerol 3-phosphate -> 1,2-Diacyl-sn-glycerol (didodecanoyl, n-C12:0) + Phosphate in the periplasm. Phosphatidate phosphatase (periplasmic, n-C12:0), encoded by pgpB.
- H2O + 1,2-didodecanoyl-sn-glycerol 3-phosphate -> 1-dodecanoyl-sn-glycerol 3-phosphate + Dodecanoate (n-C12:0) + H+ in the periplasm. Phospholipase A2 (phosphatidate, n-C12:0) (periplasm) (EC 3.1.1.4), encoded by pldA.
- 1-dodecanoyl-sn-glycerol 3-phosphate + H2O -> Dodecanoate (n-C12:0) + Glycerol 3-phosphate + H+ in the periplasm. Lysophospholipase L1 (2-acylglycerophosphotidate, n-C12:0) (periplasm) (EC 3.1.1.5), encoded by tesA.
- H2O + 1,2-didodecanoyl-sn-glycerol 3-phosphate -> 2-dodecanoyl-sn-glycerol 3-phosphate + Dodecanoate (n-C12:0) in the periplasm. Phospholipase A1 (phosphatidate, n-C12:0) (periplasm) (EC 3.1.1.32), encoded by pldA.
- H2O + Phosphatidylglycerol (didodecanoyl, n-C12:0) -> 1-Acyl-sn-glycero-3-phosphoglycerol (n-C12:0) + Dodecanoate (n-C12:0) + H+ in the periplasm. Phospholipase A2 (phosphatidylglycerol, n-C12:0) (periplasm), encoded by pldA.
- 1-Acyl-sn-glycero-3-phosphoglycerol (n-C12:0) + H2O -> Dodecanoate (n-C12:0) + Glycerophosphoglycerol + H+ in the periplasm. Lysophospholipase L1 (2-acylglycerophosphoglycerol, n-C12:0) (periplasm), encoded by tesA.
- H2O + Phosphatidylglycerophosphate (dioctadec-11-enoyl, n-C18:1) -> Phosphatidylglycerol (dioctadec-11-enoyl, n-C18:1) + Phosphate in the periplasm. Phosphatidylglycerol phosphate phosphatase (periplasm, n-C18:1) (EC 3.1.3.27), encoded by pgpA or pgpB.
- 2 Phosphatidylglycerol (dioctadec-11-enoyl, n-C18:1) -> Cardiolipin (tetraoctadec-11-enoyl, n-C18:1) + Glycerol in the periplasm. Cardiolipin synthase (periplasmic, n-C18:1), encoded by clsA or clsB.
- Cardiolipin (tetraoctadec-11-enoyl, n-C18:1) + H2O -> H+ + 1,2-dioctadec-11-enoyl-sn-glycerol 3-phosphate + Phosphatidylglycerol (dioctadec-11-enoyl, n-C18:1) in the periplasm. Cardiolipin hydrolase (periplasm, n-C18:1), no gene assigned.
- H2O + 1,2-dioctadec-11-enoyl-sn-glycerol 3-phosphate -> 2-octadec-11-enoyl-sn-glycerol 3-phosphate + Octadecenoate (n-C18:1) in the periplasm. Phospholipase A1 (phosphatidate, n-C18:1) (periplasm), encoded by pldA.
- H2O + 1,2-dioctadec-11-enoyl-sn-glycerol 3-phosphate -> 1-octadec-11-enoyl-sn-glycerol 3-phosphate + H+ + Octadecenoate (n-C18:1) in the periplasm. Phospholipase A2 (phosphatidate, n-C18:1) (periplasm), encoded by pldA.
- 1-octadec-11-enoyl-sn-glycerol 3-phosphate + H2O -> Glycerol 3-phosphate + H+ + Octadecenoate (n-C18:1) in the periplasm. Lysophospholipase L1 (2-acylglycerophosphotidate, n-C18:1) (periplasm), encoded by tesA.
- H2O + 1,2-dioctadec-11-enoyl-sn-glycerol 3-phosphate -> 1,2-Diacyl-sn-glycerol (dioctadec-11-enoyl, n-C18:1) + Phosphate in the periplasm. Phosphatidate phosphatase (periplasmic, n-C18:1), encoded by pgpB.
- H2O + Phosphatidylglycerol (dioctadec-11-enoyl, n-C18:1) -> 2-Acyl-sn-glycero-3-phosphoglycerol (n-C18:1) + H+ + Octadecenoate (n-C18:1) in the periplasm. Phospholipase A1 (phosphatidylglycerol, n-C18:1) (periplasm), encoded by pldA.
- H2O + Phosphatidylglycerol (dioctadec-11-enoyl, n-C18:1) -> 1-Acyl-sn-glycero-3-phosphoglycerol (n-C18:1) + H+ + Octadecenoate (n-C18:1) in the periplasm. Phospholipase A2 (phosphatidylglycerol, n-C18:1) (periplasm), encoded by pldA.
- 1-Acyl-sn-glycero-3-phosphoglycerol (n-C18:1) + H2O -> Glycerophosphoglycerol + H+ + Octadecenoate (n-C18:1) in the periplasm. Lysophospholipase L1 (2-acylglycerophosphoglycerol, n-C18:1) (periplasm), encoded by tesA.
- 2-Acyl-sn-glycero-3-phosphoethanolamine (n-C16:0) + H2O -> Sn-Glycero-3-phosphoethanolamine + H+ + Hexadecanoate (n-C16:0) in the cytosol. Lysophospholipase L2 (2-acylglycerophosphoethanolamine, n-C16:0) (EC 3.1.1.5), encoded by pldB.
- 2-Acyl-sn-glycero-3-phosphoethanolamine (n-C16:0) + ATP + Hexadecanoate (n-C16:0) -> AMP + Phosphatidylethanolamine (dihexadecanoyl, n-C16:0) + Diphosphate in the cytosol. 2-acyl-glycerophospho-ethanolamine acyltransferase (n-C16:0) (EC 2.3.1.40), encoded by aas.
- 2-Acyl-sn-glycero-3-phosphoglycerol (n-C16:0) + ATP + Hexadecanoate (n-C16:0) -> AMP + Phosphatidylglycerol (dihexadecanoyl, n-C16:0) + Diphosphate in the cytosol. 2-acyl-glycerophospho-glycerol acyltransferase (n-C16:0), encoded by aas.
- 2-Acyl-sn-glycero-3-phosphoglycerol (n-C14:0) + H2O -> Glycerophosphoglycerol + H+ + Tetradecanoate (n-C14:0) in the cytosol. Lysophospholipase L2 (2-acylglycerophosphoglycerol, n-C14:0), encoded by pldB.
- 2-Acyl-sn-glycero-3-phosphoglycerol (n-C16:0) + H2O -> Glycerophosphoglycerol + H+ + Hexadecanoate (n-C16:0) in the cytosol. Lysophospholipase L2 (2-acylglycerophosphoglycerol, n-C16:0), encoded by pldB.
- 2-Acyl-sn-glycero-3-phosphoglycerol (n-C12:0) + H2O -> Dodecanoate (n-C12:0) + Glycerophosphoglycerol + H+ in the cytosol. Lysophospholipase L2 (2-acylglycerophosphoglycerol, n-C12:0), encoded by pldB.
- 2-Acyl-sn-glycero-3-phosphoethanolamine (n-C12:0) + ATP + Dodecanoate (n-C12:0) -> AMP + Phosphatidylethanolamine (didodecanoyl, n-C12:0) + Diphosphate in the cytosol. 2-acyl-glycerophospho-ethanolamine acyltransferase (n-C12:0), encoded by aas.
- 2-Acyl-sn-glycero-3-phosphoglycerol (n-C12:0) + ATP + Dodecanoate (n-C12:0) -> AMP + Phosphatidylglycerol (didodecanoyl, n-C12:0) + Diphosphate in the cytosol. 2-acyl-glycerophospho-glycerol acyltransferase (n-C12:0), encoded by aas.
- H2O + Phosphatidylglycerophosphate (dihexadec-9-enoyl, n-C16:1) -> Phosphatidylglycerol (dihexadec-9-enoyl, n-C16:1) + Phosphate in the periplasm. Phosphatidylglycerol phosphate phosphatase (periplasm, n-C16:1) (EC 3.1.3.27), encoded by pgpA or pgpB.
- H2O + Phosphatidylglycerol (dihexadec-9-enoyl, n-C16:1) -> 2-Acyl-sn-glycero-3-phosphoglycerol (n-C16:1) + H+ + Hexadecenoate (n-C16:1) in the periplasm. Phospholipase A1 (phosphatidylglycerol, n-C16:1) (periplasm), encoded by pldA.
- 2 Phosphatidylglycerol (dihexadec-9-enoyl, n-C16:1) -> Cardiolipin (tetrahexadec-9-enoyl, n-C16:1) + Glycerol in the periplasm. Cardiolipin synthase (periplasmic, n-C16:1), encoded by clsA or clsB.
- Cardiolipin (tetrahexadec-9-enoyl, n-C16:1) + H2O -> H+ + 1,2-dihexadec-9-enoyl-sn-glycerol 3-phosphate + Phosphatidylglycerol (dihexadec-9-enoyl, n-C16:1) in the periplasm. Cardiolipin hydrolase (periplasm, n-C16:1), no gene assigned.
- H2O + 1,2-dihexadec-9-enoyl-sn-glycerol 3-phosphate -> 1,2-Diacyl-sn-glycerol (dihexadec-9-enoyl, n-C16:1) + Phosphate in the periplasm. Phosphatidate phosphatase (periplasmic, n-C16:1), encoded by pgpB.
- H2O + 1,2-dihexadec-9-enoyl-sn-glycerol 3-phosphate -> 1-hexadec-9-enoyl-sn-glycerol 3-phosphate + H+ + Hexadecenoate (n-C16:1) in the periplasm. Phospholipase A2 (phosphatidate, n-C16:1) (periplasm), encoded by pldA.
- 1-hexadec-9-enoyl-sn-glycerol 3-phosphate + H2O -> Glycerol 3-phosphate + H+ + Hexadecenoate (n-C16:1) in the periplasm. Lysophospholipase L1 (2-acylglycerophosphotidate, n-C16:1) (periplasm), encoded by tesA.
- H2O + 1,2-dihexadec-9-enoyl-sn-glycerol 3-phosphate -> 2-hexadec-9-enoyl-sn-glycerol 3-phosphate + Hexadecenoate (n-C16:1) in the periplasm. Phospholipase A1 (phosphatidate, n-C16:1) (periplasm), encoded by pldA.
- H2O + Phosphatidylglycerol (dihexadec-9-enoyl, n-C16:1) -> 1-Acyl-sn-glycero-3-phosphoglycerol (n-C16:1) + H+ + Hexadecenoate (n-C16:1) in the periplasm. Phospholipase A2 (phosphatidylglycerol, n-C16:1) (periplasm), encoded by pldA.
- 1-Acyl-sn-glycero-3-phosphoglycerol (n-C16:1) + H2O -> Glycerophosphoglycerol + H+ + Hexadecenoate (n-C16:1) in the periplasm. Lysophospholipase L1 (2-acylglycerophosphoglycerol, n-C16:1) (periplasm), encoded by tesA.
- H2O + Phosphatidylethanolamine (ditetradec-7-enoyl, n-C14:1) -> 2-Acyl-sn-glycero-3-phosphoethanolamine (n-C14:1) + H+ + Tetradecenoate (n-C14:1) in the periplasm. Phospholipase A1 (phosphatidylethanolamine, n-C14:1) (periplasm), encoded by pldA.
- 2-Acyl-sn-glycero-3-phosphoethanolamine (n-C12:0) + H2O -> Dodecanoate (n-C12:0) + Sn-Glycero-3-phosphoethanolamine + H+ in the cytosol. Lysophospholipase L2 (2-acylglycerophosphoethanolamine, n-C12:0), encoded by pldB.
- H2O + Phosphatidylethanolamine (didodecanoyl, n-C12:0) -> 1-Acyl-sn-glycero-3-phosphoethanolamine (n-C12:0) + Dodecanoate (n-C12:0) + H+ in the periplasm. Phospholipase A2 (phosphatidylethanolamine, n-C12:0) (periplasm), encoded by pldA.
- 1-Acyl-sn-glycero-3-phosphoethanolamine (n-C12:0) + H2O -> Dodecanoate (n-C12:0) + Sn-Glycero-3-phosphoethanolamine + H+ in the periplasm. Lysophospholipase L1 (2-acylglycerophosphoethanolamine, n-C12:0) (periplasm), encoded by tesA.
- 2-dodecanoyl-sn-glycerol 3-phosphate + H2O -> Dodecanoate (n-C12:0) + Glycerol 3-phosphate + 2 H+ in the cytosol. Lysophospholipase L2 (2-acylglycerophosphotidate, n-C12:0) (EC 3.1.1.5), encoded by pldB.
- H2O + Phosphatidylethanolamine (dihexadec-9enoyl, n-C16:1) -> 1-Acyl-sn-glycero-3-phosphoethanolamine (n-C16:1) + H+ + Hexadecenoate (n-C16:1) in the periplasm. Phospholipase A2 (phosphatidylethanolamine, n-C16:1) (periplasm), encoded by pldA.
- 1-Acyl-sn-glycero-3-phosphoethanolamine (n-C16:1) + H2O -> Sn-Glycero-3-phosphoethanolamine + H+ + Hexadecenoate (n-C16:1) in the periplasm. Lysophospholipase L1 (2-acylglycerophosphoethanolamine, n-C16:1) (periplasm), encoded by tesA.
- H2O + Phosphatidylethanolamine (dioctadecanoyl, n-C18:0) -> 1-Acyl-sn-glycero-3-phosphoethanolamine (n-C18:0) + H+ + Octadecanoate (n-C18:0) in the periplasm. Phospholipase A2 (phosphatidylethanolamine, n-C18:0) (periplasm), encoded by pldA.
- 1-Acyl-sn-glycero-3-phosphoethanolamine (n-C18:0) + H2O -> Sn-Glycero-3-phosphoethanolamine + H+ + Octadecanoate (n-C18:0) in the periplasm. Lysophospholipase L1 (2-acylglycerophosphoethanolamine, n-C18:0) (periplasm), encoded by tesA.
- 2-tetradecanoyl-sn-glycerol 3-phosphate + H2O -> Glycerol 3-phosphate + 2 H+ + Tetradecanoate (n-C14:0) in the cytosol. Lysophospholipase L2 (2-acylglycerophosphotidate, n-C14:0) (EC 3.1.1.5), encoded by pldB.
- 2-hexadecanoyl-sn-glycerol 3-phosphate + H2O -> Glycerol 3-phosphate + 2 H+ + Hexadecanoate (n-C16:0) in the cytosol. Lysophospholipase L2 (2-acylglycerophosphotidate, n-C16:0) (EC 3.1.1.5), encoded by pldB.
- 2-hexadec-9-enoyl-sn-glycerol 3-phosphate + H2O -> Glycerol 3-phosphate + 2 H+ + Hexadecenoate (n-C16:1) in the cytosol. Lysophospholipase L2 (2-acylglycerophosphotidate, n-C16:1), encoded by pldB.
- 2-octadecanoyl-sn-glycerol 3-phosphate + H2O -> Glycerol 3-phosphate + 2 H+ + Octadecanoate (n-C18:0) in the cytosol. Lysophospholipase L2 (2-acylglycerophosphotidate, n-C18:0) (EC 3.1.1.5), encoded by pldB.
- 2-octadec-11-enoyl-sn-glycerol 3-phosphate + H2O -> Glycerol 3-phosphate + 2 H+ + Octadecenoate (n-C18:1) in the cytosol. Lysophospholipase L2 (2-acylglycerophosphotidate, n-C18:1), encoded by pldB.
- H+ + Myristoyl-ACP (n-C14:0ACP) + Phosphate -> Acyl carrier protein + Tetradecanoyl-phosphate (n-C14:0) in the cytosol. Acyl-(acyl carrier protein):phosphate acyltransferase (C14:0), encoded by acpP and plsX.
- H2O + Tetradecanoyl-phosphate (n-C14:0) -> 2 H+ + Phosphate + Tetradecanoate (n-C14:0) in the cytosol. Acylphosphatase (C14:0), encoded by yccX.
- H+ + Phosphate + Cis-tetradec-7-enoyl-[acyl-carrier protein] (n-C14:1) -> Acyl carrier protein + Tetradecanoyl-phosphate (n-C14:1) in the cytosol. Acyl-(acyl carrier protein):phosphate acyltransferase (C14:1), encoded by acpP and plsX.
- H2O + Tetradecanoyl-phosphate (n-C14:1) -> 2 H+ + Phosphate + Tetradecenoate (n-C14:1) in the cytosol. Acylphosphatase (C14:1), encoded by yccX.
- H+ + Cis-hexadec-9-enoyl-[acyl-carrier protein] (n-C16:1) + Phosphate -> Acyl carrier protein + Hexadecanoyl-phosphate (n-C16:1) in the cytosol. Acyl-(acyl carrier protein):phosphate acyltransferase (C16:1), encoded by acpP and plsX.
- H2O + Hexadecanoyl-phosphate (n-C16:1) -> 2 H+ + Hexadecenoate (n-C16:1) + Phosphate in the cytosol. Acylphosphatase (C16:1), encoded by yccX.
- H+ + Octadecanoyl-ACP (n-C18:0ACP) + Phosphate -> Acyl carrier protein + Octadecanoyl-phosphate (n-C18:0) in the cytosol. Acyl-(acyl carrier protein):phosphate acyltransferase (C18:0), encoded by acpP and plsX.
- H2O + Octadecanoyl-phosphate (n-C18:0) -> 2 H+ + Octadecanoate (n-C18:0) + Phosphate in the cytosol. Acylphosphatase (C18:0), encoded by yccX.
- Dodecanoyl-ACP (n-C12:0ACP) + H+ + Phosphate -> Acyl carrier protein + Dodecanoly-phosphate (n-C12:0) in the cytosol. Acyl-(acyl carrier protein):phosphate acyltransferase (C12:0), encoded by acpP and plsX.
- Dodecanoly-phosphate (n-C12:0) + H2O -> Dodecanoate (n-C12:0) + 2 H+ + Phosphate in the cytosol. Acylphosphatase (C12:0), encoded by yccX.
- H+ + Palmitoyl-ACP (n-C16:0ACP) + Phosphate -> Acyl carrier protein + Hexadecanoyl-phosphate (n-C16:0) in the cytosol. Acyl-(acyl carrier protein):phosphate acyltransferase (C16:0), encoded by acpP and plsX.
- H2O + Hexadecanoyl-phosphate (n-C16:0) -> 2 H+ + Hexadecanoate (n-C16:0) + Phosphate in the cytosol. Acylphosphatase (C16:0), encoded by yccX.
- H+ + Cis-octadec-11-enoyl-[acyl-carrier protein] (n-C18:1) + Phosphate -> Acyl carrier protein + Octadecanoyl-phosphate (n-C18:1) in the cytosol. Acyl-(acyl carrier protein):phosphate acyltransferase (C18:1), encoded by acpP and plsX.
- H2O + Octadecanoyl-phosphate (n-C18:1) -> 2 H+ + Octadecenoate (n-C18:1) + Phosphate in the cytosol. Acylphosphatase (C18:1), encoded by yccX.